A KEGG organism pathway
Organism: Novosphingobium sp. Gsoil 351 (Prokaryotes > Bacteria > Alphaproteobacteria > Novosphingobium)
Projected from a reference pathway through KEGG orthologs, so not all of it need apply to this organism.

## Reaction sequence 1
Step 1: Acetyl-CoA + Oxaloacetate <=> Citrate. Citrate + CoA <=> Acetyl-CoA + H2O + Oxaloacetate (R00351, EC 2.3.3.1). Catalysed by citrate synthase: GKE62_04530.
Step 2: Citrate <=> cis-Aconitate. Citrate <=> cis-Aconitate + H2O (R01325, EC 4.2.1.3). Catalysed by aconitate hydratase A / 2-methylisocitrate dehydratase: acnA (GKE62_11910).
Step 3: cis-Aconitate <=> Isocitrate. Isocitrate <=> cis-Aconitate + H2O (R01900, EC 4.2.1.3). Catalysed by aconitate hydratase A / 2-methylisocitrate dehydratase: acnA.
Step 4: Isocitrate => Glyoxylate. Isocitrate <=> Succinate + Glyoxylate (R00479, EC 4.1.3.1). Catalysed by isocitrate/methylisocitrate lyase: GKE62_01460.
Step 5: Acetyl-CoA + Glyoxylate <=> (S)-Malate. (S)-Malate + CoA <=> Acetyl-CoA + H2O + Glyoxylate (R00472, EC 2.3.3.9). Catalysed by malate synthase: GKE62_03220.
Step 6: (S)-Malate <=> Oxaloacetate. (S)-Malate + NAD+ <=> Oxaloacetate + NADH + H+ (R00342, EC 1.1.1.37). Catalysed by malate dehydrogenase: mdh (GKE62_06815).

## Further reactions
  Acetyl-CoA => Acetoacetyl-CoA. 2 Acetyl-CoA <=> CoA + Acetoacetyl-CoA (R00238, EC 2.3.1.9). Catalysed by acetyl-CoA C-acetyltransferase: GKE62_04670, GKE62_04730, GKE62_16820, GKE62_16850.
  Acetoacetyl-CoA => (R)-3-Hydroxybutanoyl-CoA. (R)-3-Hydroxybutanoyl-CoA + NADP+ <=> Acetoacetyl-CoA + NADPH + H+ (R01977, EC 1.1.1.36). Catalysed by acetoacetyl-CoA reductase: phbB (GKE62_11425).
  (2S)-Methylsuccinyl-CoA => 2-Methylfumaryl-CoA. (2S)-Methylsuccinyl-CoA + Electron-transferring flavoprotein <=> 2-Methylfumaryl-CoA + Reduced electron-transferring flavoprotein (R09293, EC 1.3.8.12). Catalysed by (2S)-methylsuccinyl-CoA dehydrogenase: GKE62_14150.
  Propanoyl-CoA => (S)-Methylmalonyl-CoA. ATP + Propanoyl-CoA + HCO3- <=> ADP + Orthophosphate + (S)-Methylmalonyl-CoA (R01859, EC 6.4.1.3). Catalysed by propionyl-CoA carboxylase alpha subunit: GKE62_03345.
  (R)-Methylmalonyl-CoA <=> Succinyl-CoA (R00833, EC 5.4.99.2). Catalysed by methylmalonyl-CoA mutase: scpA (GKE62_03360).
  D-Ribulose 1,5-bisphosphate => 2-Phosphoglycolate + 3-Phospho-D-glycerate. D-Ribulose 1,5-bisphosphate + Oxygen <=> 3-Phospho-D-glycerate + 2-Phosphoglycolate (R03140, EC 4.1.1.39). Catalysed by ribulose-bisphosphate carboxylase large chain: GKE62_08365; ribulose-bisphosphate carboxylase small chain: GKE62_08370.
  2-Phosphoglycolate => Glycolate. 2-Phosphoglycolate + H2O <=> Glycolate + Orthophosphate (R01334, EC 3.1.3.18). Catalysed by phosphoglycolate phosphatase: GKE62_08390, GKE62_12785.
  Glycolate + Oxygen <=> Glyoxylate + Hydrogen peroxide (R00475, EC 1.1.3.15). Catalysed by glycolate dehydrogenase FAD-linked subunit: GKE62_07585, GKE62_16090.
  Hydrogen peroxide => Oxygen. 2 Hydrogen peroxide <=> Oxygen + 2 H2O (R00009, EC 1.11.1.6). Catalysed by catalase: GKE62_10730.
  Hydroxypyruvate => D-Glycerate. D-Glycerate + NAD+ <=> Hydroxypyruvate + NADH + H+ (R01388, EC 1.1.1.26). Catalysed by glyoxylate reductase: GKE62_04680.
  Glycine => Ammonia. Glycine + Tetrahydrofolate + NAD+ <=> 5,10-Methylenetetrahydrofolate + Ammonia + CO2 + NADH + H+ (R01221, EC 1.4.1.27). Catalysed by glycine cleavage system P protein (glycine dehydrogenase) subunit 1: GKE62_02060; glycine cleavage system P protein (glycine dehydrogenase) subunit 2: GKE62_02055; dihydrolipoyl dehydrogenase: lpdA (GKE62_00960), lpdA (GKE62_06835); glycine cleavage system T protein (aminomethyltransferase): gcvT (GKE62_02075); glycine cleavage system H protein: gcvH (GKE62_02070).
  Formate <=> CO2. Formate + NAD+ <=> H+ + CO2 + NADH (R00519, EC 1.17.1.9). Catalysed by formate dehydrogenase major subunit: GKE62_02605; formate dehydrogenase iron-sulfur subunit: GKE62_02595; formate dehydrogenase subunit delta: GKE62_02610; formate dehydrogenase subunit gamma: GKE62_02590.
  Glycolate => Glyoxylate. Glycolate + Acceptor <=> Glyoxylate + Reduced acceptor (R00476, EC 1.1.99.14). Catalysed by glycolate dehydrogenase FAD-linked subunit: GKE62_07585, GKE62_16090.
  Glycolate <=> Glyoxylate. Glycolate + NAD+ <=> Glyoxylate + NADH + H+ (R00717, EC 1.1.1.26). Catalysed by glyoxylate reductase: GKE62_04680.
  L-Glutamate => L-Glutamine. ATP + L-Glutamate + Ammonia <=> ADP + Orthophosphate + L-Glutamine (R00253, EC 6.3.1.2). Catalysed by glutamine synthetase: glnA (GKE62_13150).
  Acetate => Acetyl-CoA. ATP + Acetate + CoA <=> AMP + Diphosphate + Acetyl-CoA (R00235, EC 6.2.1.1). Catalysed by acetyl-CoA synthetase: acs (GKE62_01285).
  4-Hydroxy-2-oxoglutarate <=> Pyruvate + Glyoxylate (R00470, EC 4.1.3.42). Catalysed by 2-dehydro-3-deoxyphosphogluconate aldolase / (4S)-4-hydroxy-2-oxoglutarate aldolase: eda (GKE62_00405).
  N-Formylderivatives => Formate. 10-Formyltetrahydrofolate + H2O <=> Formate + Tetrahydrofolate (R00944, EC 3.5.1.10). Catalysed by formyltetrahydrofolate deformylase: purU (GKE62_04740).
  N-Formylderivatives => Formate. L-Formylkynurenine + H2O <=> Formate + L-Kynurenine (R01959, EC 3.5.1.9). Catalysed by arylformamidase: kynB (GKE62_03985), GKE62_14760.

## Compounds on the reference map, across all species
Oxygen; CO2; Ammonia; Pyruvate; Acetyl-CoA; L-Glutamate; 2-Oxoglutarate; Hydrogen peroxide; Acetate; Oxaloacetate; Glycine; Succinate; Glyoxylate; L-Aspartate; Formate; L-Glutamine; L-Serine; Succinyl-CoA; Propanoyl-CoA; Glycerone phosphate; Butanoyl-CoA; (S)-Malate; Citrate; Glycolate; Hydroxypyruvate; 3-Phospho-D-glycerate; Oxalate; D-Glycerate; Glycolaldehyde; Isocitrate; Oxalyl-CoA; Acetoacetyl-CoA; cis-Aconitate; meso-Tartaric acid; 2-Phospho-D-glycerate; (S)-Methylmalonyl-CoA; Formyl-CoA; Crotonoyl-CoA; Pentanoyl-CoA; (R,R)-Tartaric acid; Dihydroxyfumarate; 2-Phosphoglycolate; 4-Hydroxy-2-oxoglutarate; 2-Hydroxy-3-oxopropanoate; D-Ribulose 1,5-bisphosphate; (R)-Methylmalonyl-CoA; Ethylene glycol; Mesaconate; 3-Ethylmalate; 3-Oxalomalate; 3-Propylmalate; Formyl phosphate; 2-Hydroxy-3-oxoadipate; 2-Hydroxy-3-oxosuccinate; trans-2,3-Epoxysuccinate; (R)-3-Hydroxybutanoyl-CoA; L-threo-3-Methylaspartate; L-Malyl-CoA; Iminoaspartate; L-erythro-3-Methylmalyl-CoA; 2-Methylfumaryl-CoA; N-Formylderivatives; (2S)-Ethylmalonyl-CoA; (2S)-Methylsuccinyl-CoA; D-erythro-3-Hydroxyaspartate; (2R)-Ethylmalonyl-CoA; D-Ribulose 1-phosphate

Name of this pathway: Glyoxylate and dicarboxylate metabolism - Novosphingobium sp. Gsoil 351
KEGG pathway nog00630
Class: Metabolism > Carbohydrate metabolism

## Modules complete in this genome
  Glyoxylate cycle (M00012)
  Glycine cleavage system (M00621)

## Related pathways
  Glycolysis / Gluconeogenesis; Citrate cycle (TCA cycle); Pentose phosphate pathway; Ascorbate and aldarate metabolism; Fatty acid degradation; Purine metabolism; Alanine, aspartate and glutamate metabolism; Glycine, serine and threonine metabolism; Cysteine and methionine metabolism; Pyruvate metabolism; Carbon fixation by Calvin cycle; Vitamin B6 metabolism; Nitrogen metabolism
